Pathway: alpha-Linolenic acid metabolism - Mycobacterium tuberculosis BT1
KEGG pathway mtut00592
Organism: Mycobacterium tuberculosis BT1 (Prokaryotes > Bacteria > Actinomycetota > Mycobacterium)
Derived from the reference map by orthology, which does not show that the pathway is active here.
Class: Metabolism > Lipid metabolism

## Reactions
- 3-Oxo-OPC8-CoA => OPC6-CoA. OPC6-CoA + Acetyl-CoA <=> CoA + 3-Oxo-OPC8-CoA (R07891, EC 2.3.1.16). Catalysed by acetyl-CoA acyltransferase: ltp1 (HKBT1_2935), fadA5 (HKBT1_3747), fadA6 (HKBT1_3757).
- 3-Oxo-OPC6-CoA => OPC4-CoA. OPC4-CoA + Acetyl-CoA <=> CoA + 3-Oxo-OPC6-CoA (R07895, EC 2.3.1.16). Catalysed by acetyl-CoA acyltransferase: ltp1, fadA5, fadA6.
- 3-Oxo-OPC4-CoA => (+)-7-Isojasmonic acid CoA. (+)-7-Isojasmonic acid CoA + Acetyl-CoA <=> CoA + 3-Oxo-OPC4-CoA (R07899, EC 2.3.1.16). Catalysed by acetyl-CoA acyltransferase: ltp1, fadA5, fadA6.
